panGardnerella_vaginalis (korem-lab/pymgpipe): Pentose and glucuronate interconversions
Organism: Gardnerella vaginalis
3 reactions.

reaction | equation | compartment | EC | gene rule | PMID
ARAI: L-arabinose isomerase | L-arabinose <-> L-Ribulose | cytosol | 5.3.1.4, 5.3.1.5 | - | -
RBP4E: L-ribulose-phosphate 4-epimerase | L-Ribulose 5-phosphate <-> D-xylulose 5-phosphate(2-) | cytosol | 5.1.3.4 | - | -
XYLI1: xylose isomerase | aldehydo-D-xylose <-> D-xylulose | cytosol | 5.3.1.5 | - | -